Nitrotoluene degradation in Bacillus subtilis subsp. subtilis str. BAB-1
Subsystem of Path2Models BMID000000142613, a genome-scale metabolic model of Bacillus subtilis subsp. subtilis str. BAB-1. It holds 1 reaction and 1 gene.
The model assigns no subsystems; reactions are grouped by the KEGG pathway of their KEGG reaction, so a group may be only a fragment of its pathway. Arrows are two-way because the pipeline did not curate directions.

1. R08034, EC 1.12.7.2, 1.12.99.6, 1.2.7.1, 1.2.7.4, 1.2.99.2, 2.1.1.245
   2,4-Diamino-6-nitrotoluene ⇌ 2,4-Diamino-6-hydroxylaminotoluene  (intracellular)
   Genes: I653_15660